iCre1355_hetero (FarukEfe/McMasterU-iGEM-2025-Modelling): Exchange
Organism: Chlamydomonas reinhardtii
55 reactions.

Boundary reactions, extra-organism, both ways: H+; H2O; Phosphate; Ammonium; Sulfate; Fe2+; Magnesium; Sodium; O2; Acetate.

Boundary reactions, extra-organism, leaves the system: Nitrate; Fe3+; photon (380 to 750 nm, visible spectrum); CO2; Bicarbonate; D-Ribose; Nitrite; L-Histidine; Urea; acetamide; Guanine; Adenine; Allantoate; Allantoin; Hypoxanthine; L-Ornithine; L-Glutamine; Urate; L-Leucine; L-Arginine; HSO3-; Sulfur; Selenite; Ethanol; Formate; H2; Glycolate; Succinate; D-Lactate; 6-Mercaptopurine; Thioguanine; Tegafur; 5-Fluorouracil; Citalopram; Lidocaine; Ascorbate; Xanthine; Uracil; Methanol; Nicotinamide; Nicotinamide mononucleotide; Thiamine; Protoheme; Biliverdin; Carbon monoxide.